Path2Models BMID000000141843: Biotin metabolism
Organism: Clostridium botulinum (strain Loch Maree / Type A3)
11 reactions and 10 genes.
The model assigns no subsystems; reactions are grouped by the KEGG pathway of their KEGG reaction, so a group may be only a fragment of its pathway. Arrows are two-way because the pipeline did not curate directions.

1. Biotinyl-5'-AMP:apo-[carboxylase] ligase (AMP-forming), EC 6.3.4.10, 6.3.4.11, 6.3.4.15, 6.3.4.9
   H(+) + AMP + Holo-[carboxylase] <-> biotinyl-5'-AMP + Apo-[carboxylase]  (intracellular)
   Genes: CLK_0559

2. biotin:CoA ligase (AMP-forming), EC 6.2.1.11, 6.3.4.10, 6.3.4.11, 6.3.4.15, 6.3.4.9
   H(+) + ATP + biotin <-> diphosphate(3-) + biotinyl-5'-AMP  (intracellular)
   Genes: CLK_0559

3. dethiobiotin:sulfur sulfurtransferase, EC 2.8.1.6
   2 H(+) + dethiobiotin(1-) + 2 S-adenosyl-L-methionine + 2 e(-) + a sulfur acceptor <-> biotin + 2 5'-deoxyadenosine + 2 L-methionine zwitterion  (intracellular)
   Genes: CLK_1702 or CLK_3055

4. 7,8-Diaminononanoate:carbon-dioxide cyclo-ligase, EC 6.3.3.3
   3 H(+) + dethiobiotin(1-) + ADP + phosphate <-> 7,8-diaminononanoate cation + CO(2) + ATP  (intracellular)
   Genes: CLK_1701 or MetaCyc_GH05_2356_MONOMER

5. glutaryl-[acp]-methyl-ester:malonyl-[acyl-carrier protein] C-acyltransferase (decarboxylating), EC 2.3.1.179, 2.3.1.41
   CO(2) + holo-[acyl-carrier protein] + 3-Ketopimeloyl-[acp] methyl ester <-> carboxyacetyl-[acyl-carrier protein] + Glutaryl-[acp] methyl ester  (intracellular)
   Genes: CLK_3072

6. malonyl-[acyl-carrier protein]-methyl-ester:malonyl-[acyl-carrier protein] C-acyltransferase, EC 2.3.1.179, 2.3.1.41
   CO(2) + holo-[acyl-carrier protein] + 3-Ketoglutaryl-[acp] methyl ester <-> carboxyacetyl-[acyl-carrier protein] + Malonyl-[acp] methyl ester  (intracellular)
   Genes: CLK_3072

7. S-Adenosyl-L-methionine:8-amino-7-oxononanoate aminotransferase, EC 2.6.1.62
   8-amino-7-oxononanoic acid zwitterion + S-adenosyl-L-methionine <-> 7,8-diaminononanoate cation + S-adenosyl-4-methylthio-2-oxobutanoate  (intracellular)
   Genes: MetaCyc_GH05_2357_MONOMER

8. 3-hydroxyglutaryl-[acp]-methyl-ester:NADP+ oxidoreductase, EC 1.1.1.100
   H(+) + NADPH + 3-Ketoglutaryl-[acp] methyl ester <-> NADP(+) + 3-Hydroxyglutaryl-[acp] methyl ester  (intracellular)
   Genes: CLK_3073 or CLK_3713

9. 3-hydroxyglutaryl-[acp]-methyl-ester hydro-lyase, EC 4.2.1.59
   H2O + Enoylglutaryl-[acp] methyl ester <-> 3-Hydroxyglutaryl-[acp] methyl ester  (intracellular)
   Genes: CLK_3070

10. 3-hydroxypimeloyl-[acp]-methyl-ester:NADP+ oxidoreductase, EC 1.1.1.100
   H(+) + NADPH + 3-Ketopimeloyl-[acp] methyl ester <-> NADP(+) + 3-Hydroxypimeloyl-[acp] methyl ester  (intracellular)
   Genes: CLK_3073 or CLK_3713

11. 3-hydroxypimeloyl-[acp]-methyl-ester hydro-lyase, EC 4.2.1.59
   H2O + Enoylpimeloyl-[acp] methyl ester <-> 3-Hydroxypimeloyl-[acp] methyl ester  (intracellular)
   Genes: CLK_3070